Automatically generated from KEGG database (SysBioChalmers/RAVEN): Naphthalene degradation
Organism: an organism or community that the file does not name
59 reactions.

reaction | equation | compartment | EC | gene rule | PMID
salicylaldehyde:NAD+ oxidoreductase | H2O + NAD + Salicylaldehyde <=> NADH + H+ + SALC | several | 1.2.1.65, 1.2.1.- | - | -
salicylate,NADH:oxygen oxidoreductase (1-hydroxylating, decarboxylating) | NADH + O2 + H+ + SALC <=> H2O + NAD + CO2 + Catechol | several | 1.14.13.1 | - | -
rxn04734 | 2-Hydroxyisophthalic acid <=> CO2 + SALC | several | 4.1.1.- | - | -
salicylate,NADH:oxygen oxidoreductase (5-hydroxylating) | NADH + O2 + H+ + SALC <=> H2O + NAD + Gentisate | several | 1.14.13.172 | - | -
salicylate,NADPH:oxygen oxidoreductase (5-hydroxylating) | NADPH + O2 + H+ + SALC <=> H2O + NADP + Gentisate | several | 1.14.13.172 | - | -
rxn07500 | O2 + 5-Sulfosalicylate <=> Sulfate + Gentisate | several | - | - | -
naphthalene,NADH:oxygen oxidoreductase (1,2-hydroxylating) | NADH + O2 + H+ + Naphthalene <=> NAD + cis-1,2-Dihydronaphthalene-1,2-diol | several | 1.14.12.12 | - | -
cis-1,2-dihydronaphthalene-1,2-diol:NAD+ 1,2-oxidoreductase | NAD + cis-1,2-Dihydronaphthalene-1,2-diol <=> NADH + H+ + 1,2-Naphthalenediol | several | 1.3.1.29 | - | -
naphthalene-1,2-diol:oxygen oxidoreductase | O2 + 1,2-Naphthalenediol <=> 2-Hydroxychromene-2-carboxylate | several | 1.13.11.56 | - | -
2-hydroxy-2H-chromene-2-carboxylate---(3E)-4-(2-hydroxyphenyl)-2-oxobut-3-enoate isomerase | trans-O-Hydroxybenzylidenepyruvate <=> 2-Hydroxychromene-2-carboxylate | several | 5.99.1.4 | - | -
rxn04712 | Fumarate + 2-Methylnaphthalene <=> Naphthyl-2-methyl-succinic acid | several | 4.1.99.- | - | -
rxn04713 | Succinyl-CoA + Naphthyl-2-methyl-succinic acid <=> Succinate + Naphthyl-2-methyl-succinyl-CoA | several | 2.8.3.- | - | -
rxn04714 | Naphthyl-2-methyl-succinyl-CoA <=> 2 H+ + Naphthyl-2-methylene-succinyl-CoA | several | 1.3.99.- | - | -
rxn04715 | H2O + Naphthyl-2-methylene-succinyl-CoA <=> Naphthyl-2-hydroxymethyl-succinyl CoA | several | 4.2.1.- | - | -
rxn04716 | Naphthyl-2-hydroxymethyl-succinyl CoA <=> 2 H+ + Naphthyl-2-oxomethyl-succinyl-CoA | several | 1.1.-.- | - | -
rxn04717 | CoA + Naphthyl-2-oxomethyl-succinyl-CoA <=> Succinyl-CoA + 2-Naphthoyl-CoA | several | 2.3.1.- | - | -
rxn07671 | H2O + 2-Naphthoyl-CoA <=> CoA + 2-Naphthoic acid | several | 2.8.3.- | - | -
rxn04711 | O2 + FADH2 + 2-Naphthoic acid <=> H2O + FAD + 1-Hydroxy-2-naphthoate | several | - | - | -
rxn04737 | H2O + NAD + 2-Naphthaldehyde <=> NADH + H+ + 2-Naphthoic acid | several | 1.2.1.- | - | -
rxn04707 | 2-Naphthoic acid <=> 5,6,7,8-Tetrahydro-2-naphthoic acid | several | - | - | -
rxn04708 | 5,6,7,8-Tetrahydro-2-naphthoic acid <=> Decahydro-2-naphthoic acid | several | - | - | -
rxn04709 | 5,6,7,8-Tetrahydro-2-naphthoic acid <=> cis-2-Carboxycyclohexyl-acetic acid | several | - | - | -
rxn07175 | Tetralin <=> 5,6,7,8-Tetrahydro-2-naphthoic acid | several | - | - | -
naphthalene,NADH:oxygen oxidoreductase (1,2-hydroxylating) | NADH + O2 + H+ + 1-Methylnaphthalene <=> NAD + cis-1,2-Dihydroxy-1,2-dihydro-8-methylnaphthalene | several | 1.14.12.12 | - | -
cis-1,2-dihydronaphthalene-1,2-diol:NAD+ 1,2-oxidoreductase | NAD + cis-1,2-Dihydroxy-1,2-dihydro-8-methylnaphthalene <=> NADH + H+ + 1,2-Dihydroxy-8-methylnaphthalene | several | 1.3.1.29 | - | -
rxn04720 | O2 + 1,2-Dihydroxy-8-methylnaphthalene <=> 2-Hydroxy-8-methylchromene-2-carboxylate | several | 1.13.-.- | - | -
rxn04721 | 2-Hydroxy-8-methylchromene-2-carboxylate <=> 2-Hydroxy-3-methylbenzalpyruvate | several | 5.3.99.- | - | -
rxn04722 | H2O + 2-Hydroxy-3-methylbenzalpyruvate <=> Pyruvate + 3-Methylsalicylaldehyde | several | 4.2.1.- | - | -
(3E)-4-(2-hydroxyphenyl)-2-oxobut-3-enoate hydro-lyase | Pyruvate + Salicylaldehyde <=> H2O + trans-O-Hydroxybenzylidenepyruvate | several | 4.1.2.45 | - | -
rxn04732 | H2O + 2-Hydroxy-3-carboxybenzalpyruvate <=> Pyruvate + 3-Formylsalicylic acid | several | 4.2.1.- | - | -
rxn04743 | H2O + 2-Hydroxy-4-hydroxymethylbenzalpyruvate <=> Pyruvate + 4-Hydroxymethylsalicylaldehyde | several | 4.2.1.- | - | -
R07685 | 2 H2O + (Z)-4-(2-Hydroxy-5-sulfonatophenyl)-2-oxo-3-butenoate <=> Pyruvate + 5-Sulfosalicylate | several | - | - | -
rxn04744 | H2O + NAD + 4-Hydroxymethylsalicylaldehyde <=> NADH + H+ + 4-Hydroxymethylsalicylate | several | 1.2.1.- | - | -
salicylate,NADH:oxygen oxidoreductase (1-hydroxylating,decarboxylating) | NADH + O2 + H+ + 4-Hydroxymethylsalicylate <=> H2O + NAD + CO2 + 4-Hydroxymethylcatechol | several | 1.14.13.1 | - | -
rxn04733 | H2O + O2 + 3-Formylsalicylic acid <=> H2O2 + 2-Hydroxyisophthalic acid | several | 1.2.3.- | - | -
rxn04723 | H2O + NAD + 3-Methylsalicylaldehyde <=> NADH + H+ + 3-Methylsalicylate | several | 1.2.1.- | - | -
salicylate,NADH:oxygen oxidoreductase (1-hydroxylating,decarboxylating) | NADH + O2 + H+ + 3-Methylsalicylate <=> H2O + NAD + CO2 + 3-Methylcatechol | several | 1.14.13.1 | - | -
rxn04725 | NADH + O2 + H+ + 1-Methylnaphthalene <=> H2O + NAD + 1-Naphthalenemethanol | several | 1.14.13.- | - | -
1-hydroxymethylnaphthalene:NAD+ oxidoreductase | NAD + 1-Naphthalenemethanol <=> NADH + H+ + 1-Naphthaldehyde | several | 1.1.1.1 | - | -
rxn04727 | H2O + NAD + 1-Naphthaldehyde <=> NADH + H+ + 1-Naphthoic acid | several | 1.2.1.- | - | -
rxn04728 | NADH + O2 + H+ + 1-Naphthoic acid <=> NAD + cis-1,2-Dihydroxy-1,2-dihydro-8-carboxynaphthalene | several | 1.14.12.- | - | -
rxn04729 | cis-1,2-Dihydroxy-1,2-dihydro-8-carboxynaphthalene <=> 1,2-Dihydroxy-8-carboxynaphthalene | several | 1.1.-.- | - | -
rxn04730 | O2 + 1,2-Dihydroxy-8-carboxynaphthalene <=> 2-Carboxy-2-hydroxy-8-carboxychromene | several | 1.13.-.- | - | -
rxn04731 | 2-Carboxy-2-hydroxy-8-carboxychromene <=> 2-Hydroxy-3-carboxybenzalpyruvate | several | 5.3.99.- | - | -
rxn04735 | NADH + O2 + H+ + 2-Methylnaphthalene <=> H2O + NAD + (2-Naphthyl)methanol | several | 1.14.13.- | - | -
(2-naphthyl)methanol:NAD+ oxidoreductase | NAD + (2-Naphthyl)methanol <=> NADH + H+ + 2-Naphthaldehyde | several | 1.1.1.1 | - | -
rxn04738 | 2-Naphthaldehyde <=> 4-Formylsalicylic acid | several | - | - | -
naphthalene,NADH:oxygen oxidoreductase (1,2-hydroxylating) | NADH + O2 + H+ + (2-Naphthyl)methanol <=> NAD + cis-1,2-Dihydroxy-1,2-dihydro-7-hydroxymethylnaphthalene | several | 1.14.12.12 | - | -
cis-1,2-dihydronaphthalene-1,2-diol:NAD+ 1,2-oxidoreductase | NAD + cis-1,2-Dihydroxy-1,2-dihydro-7-hydroxymethylnaphthalene <=> NADH + H+ + 1,2-Dihydroxy-7-hydroxymethylnaphthalene | several | 1.3.1.29 | - | -
rxn04741 | O2 + 1,2-Dihydroxy-7-hydroxymethylnaphthalene <=> 2-Hydroxy-7-hydroxymethylchromene-2-carboxylate | several | 1.13.-.- | - | -
rxn04742 | 2-Hydroxy-7-hydroxymethylchromene-2-carboxylate <=> 2-Hydroxy-4-hydroxymethylbenzalpyruvate | several | 5.3.99.- | - | -
naphthalene,NADH:oxygen oxidoreductase (1,2-hydroxylating) | NADH + O2 + H+ + 2-Methylnaphthalene <=> NAD + cis-1,2-Dihydroxy-1,2-dihydro-7-methylnaphthalene | several | 1.14.12.12 | - | -
rxn04747 | cis-1,2-Dihydroxy-1,2-dihydro-7-methylnaphthalene <=> m-Cresotic acid | several | - | - | -
salicylate,NADH:oxygen oxidoreductase (1-hydroxylating,decarboxylating) | NADH + O2 + H+ + m-Cresotic acid <=> H2O + NAD + CO2 + 4-Methylcatechol | several | 1.14.13.1 | - | -
naphthalene disulfonate 1,2-dioxygenase | O2 + 1,6-Naphthalenedisulfonic acid => Sulfite + 1,2-Dihydroxynaphthalene-6-sulfonate | several | 1.14.99.- | - | -
rxn07498 | O2 + 1,2-Dihydroxynaphthalene-6-sulfonate <=> (Z)-4-(2-Hydroxy-5-sulfonatophenyl)-2-oxo-3-butenoate | several | 1.13.11.- | - | -
naphthalene disulfonate 1,2-dioxygenase | O2 + 2,6-Naphthalenedisulfonic acid => Sulfite + 1,2-Dihydroxynaphthalene-6-sulfonate | several | 1.14.99.- | - | -
naphthalene disulfonate 1,2-dioxygenase | O2 + Naphthalene-1-sulfonate => Sulfite + 1,2-Naphthalenediol | several | 1.14.99.- | - | -
naphthalene disulfonate 1,2-dioxygenase | O2 + Naphthalene-2-sulfonate => Sulfite + 1,2-Naphthalenediol | several | 1.14.99.- | - | -